Pathway: Protein export - Saccharolobus islandicus L.D.8.5
KEGG pathway sii03060
Organism: Saccharolobus islandicus L.D.8.5 (Prokaryotes > Archaea > Thermoproteota > Saccharolobus)
Genes are placed on KEGG's reference pathway by orthology. The organism may not use every step.
Only part of this genome's gene assignments is listed here.
Class: Genetic Information Processing > Folding, sorting and degradation

## Genes
* LD85_1648: SecY protein [K03076]
* LD85_1363: GTP-binding signal recognition particle SRP54, G-domain protein [K03106; EC 3.6.5.4]
* LD85_2015: signal recognition particle-docking protein FtsY [K03110]
* LD85_1879: putative sec-independent protein translocase protein [K03116]
* LD85_1880: twin-arginine translocation protein, TatA\/E family subunit [K03116]
* LD85_2531: twin-arginine translocation protein, TatA\/E family subunit [K03116]
* LD85_1878: Sec-independent protein translocase, TatC subunit [K03118]
* LD85_2530: Sec-independent periplasmic protein translocase [K03118]
* LD85_1417: signal peptidase I [K13280; EC 3.4.21.89]
